fatty acid beta-oxidation II (peroxisome) in Fusobacterium nucleatum
Subsystem of 851.301 (emmamglass/PATHGENN), a genome-scale metabolic model of Fusobacterium nucleatum. It holds 3 reactions and 4 genes.
The model file names no subsystems; reactions are grouped by the subsystem or pathway that their identifiers have in BiGG, VMH, KEGG or MetaCyc, so a group may be only a fragment of its pathway.
Gene identifiers with a prefix, such as fnu:FN1424, appear to be sequence matches in KEGG and can belong to other species.

1. Acyl-Coa Oxidase (rxn35693_c), EC 1.3.3.6
   Hexanoyl-CoA + O2 => H2O2 + (2E)-Hexenoyl-CoA  (cytosol)
   Genes: fnu:FN1424 or fhw:RN87_07185 or fnu:FN1535 or psyt:DSAG12_01122

2. Acyl-Coa Oxidase (rxn35692_c), EC 1.3.3.6
   Myristoyl-CoA + O2 => (2E)-Tetradecenoyl-CoA + H2O2  (cytosol)
   Genes: psyt:DSAG12_01122

3. Acyl-Coa Oxidase (rxn35691_c), EC 1.3.3.6
   O2 + Palmitoyl-CoA => (2E)-Hexadecenoyl-CoA + H2O2  (cytosol)
   Genes: psyt:DSAG12_01122

Genes: fnu:FN1424, fhw:RN87_07185, fnu:FN1535, psyt:DSAG12_01122